One subsystem of Model Exported from COBRA Toolbox (emilpaulitz/PCM), a genome-scale metabolic model of an organism or community that the file does not name: 5926 reactions and 125 genes (part 35 of 225).

1536. photosystem II, EC 1.10.3.9
   2 H2O, water [chloroplast] + 4 H+, proton [chloroplast] + 4 Photon [chloroplast] + 2 Plastoquinone-9 [chloroplast] + 0.00847227 prot_G00024 [chloroplast] + 0.00585607 prot_G00137 [chloroplast] + 0.00852701 prot_G00232 [chloroplast] + 0.0043989 prot_G00284 [chloroplast] + 0.00411388 prot_G00503 [chloroplast] + 0.00354605 prot_G00579 [chloroplast] + 0.00334461 prot_G00816 [chloroplast] + 0.00747528 prot_G01199 [chloroplast] + 0.0106338 prot_G01365 [chloroplast] + 0.0033811 prot_G01636 [chloroplast] + 0.0170967 prot_G01673 [chloroplast] + 0.0266649 prot_G01696 [chloroplast] + 0.0118793 prot_G01761 [chloroplast] + 0.0144323 prot_P56761 [chloroplast] + 0.00342562 prot_P56779 [chloroplast] + 0.00150243 prot_P56781 [chloroplast] + 0.0025454 prot_P56782 [chloroplast] + 0.00239724 prot_P56790 [chloroplast] + 0.00163125 prot_P60129 [chloroplast] + 0.00139477 prot_P61839 [chloroplast] + 0.00161446 prot_P62095 [chloroplast] + 0.00152104 prot_P62100 [chloroplast] + 0.00138054 prot_P62109 [chloroplast] + 0.00172321 prot_P62113 [chloroplast] -> O2, oxygen [chloroplast] + 4 H+, proton [thylakoidLumen] + 2 Plastoquinol-9 [chloroplast]
   Genes: ATTanz_1_CG10590 and ATTanz_1_CG11040 and ATTanz_1_CG11250 and ATTanz_1_CG12230 and ATTanz_1_1G15490 and ATTanz_1_1G42390 and ATTanz_1_1G59910 and ATTanz_1_1G70640 and ATTanz_1_2G14190 and ATTanz_1_2G29960 and ATTanz_1_3G30260 and ATTanz_1_4G14150 and ATTanz_1_5G66040 and AtCg00070 and AtCg00080 and AtCg00220 and AtCg00270 and AtCg00300 and AtCg00550 and AtCg00560 and AtCg00570 and AtCg00580 and AtCg00690 and AtCg00700
   KEGG R09503; MetaNetX MNXR112923

1537. photosystem II, EC 1.10.3.9
   2 H2O, water [chloroplast] + 4 H+, proton [chloroplast] + 4 Photon [chloroplast] + 2 Plastoquinone-9 [chloroplast] + 0.00847227 prot_G00024 [chloroplast] + 0.00585607 prot_G00137 [chloroplast] + 0.00852701 prot_G00232 [chloroplast] + 0.0043989 prot_G00284 [chloroplast] + 0.00411388 prot_G00503 [chloroplast] + 0.00354605 prot_G00579 [chloroplast] + 0.00334461 prot_G00816 [chloroplast] + 0.00747528 prot_G01199 [chloroplast] + 0.0106338 prot_G01365 [chloroplast] + 0.0170967 prot_G01601 [chloroplast] + 0.0033811 prot_G01664 [chloroplast] + 0.0266649 prot_G01696 [chloroplast] + 0.0118793 prot_G01761 [chloroplast] + 0.0144323 prot_P56761 [chloroplast] + 0.00342562 prot_P56779 [chloroplast] + 0.00150243 prot_P56781 [chloroplast] + 0.0025454 prot_P56782 [chloroplast] + 0.00239724 prot_P56790 [chloroplast] + 0.00163125 prot_P60129 [chloroplast] + 0.00139477 prot_P61839 [chloroplast] + 0.00161446 prot_P62095 [chloroplast] + 0.00152104 prot_P62100 [chloroplast] + 0.00138054 prot_P62109 [chloroplast] + 0.00172321 prot_P62113 [chloroplast] -> O2, oxygen [chloroplast] + 4 H+, proton [thylakoidLumen] + 2 Plastoquinol-9 [chloroplast]
   Genes: ATTanz_1_CG10590 and ATTanz_1_CG11030 and ATTanz_1_CG11260 and ATTanz_1_CG12230 and ATTanz_1_1G15490 and ATTanz_1_1G42390 and ATTanz_1_1G59910 and ATTanz_1_1G70640 and ATTanz_1_2G14190 and ATTanz_1_2G29960 and ATTanz_1_3G30260 and ATTanz_1_4G14150 and ATTanz_1_5G66040 and AtCg00070 and AtCg00080 and AtCg00220 and AtCg00270 and AtCg00300 and AtCg00550 and AtCg00560 and AtCg00570 and AtCg00580 and AtCg00690 and AtCg00700
   KEGG R09503; MetaNetX MNXR112923

1538. photosystem II, EC 1.10.3.9
   2 H2O, water [chloroplast] + 4 H+, proton [chloroplast] + 4 Photon [chloroplast] + 2 Plastoquinone-9 [chloroplast] + 0.00847227 prot_G00024 [chloroplast] + 0.00585607 prot_G00137 [chloroplast] + 0.00852701 prot_G00232 [chloroplast] + 0.0043989 prot_G00284 [chloroplast] + 0.00411388 prot_G00503 [chloroplast] + 0.00354605 prot_G00579 [chloroplast] + 0.00334461 prot_G00816 [chloroplast] + 0.00747528 prot_G01199 [chloroplast] + 0.0106338 prot_G01365 [chloroplast] + 0.0033811 prot_G01568 [chloroplast] + 0.0266649 prot_G01696 [chloroplast] + 0.0118793 prot_G01761 [chloroplast] + 0.0167511 prot_G01767 [chloroplast] + 0.0144323 prot_P56761 [chloroplast] + 0.00342562 prot_P56779 [chloroplast] + 0.00150243 prot_P56781 [chloroplast] + 0.0025454 prot_P56782 [chloroplast] + 0.00239724 prot_P56790 [chloroplast] + 0.00163125 prot_P60129 [chloroplast] + 0.00139477 prot_P61839 [chloroplast] + 0.00161446 prot_P62095 [chloroplast] + 0.00152104 prot_P62100 [chloroplast] + 0.00138054 prot_P62109 [chloroplast] + 0.00172321 prot_P62113 [chloroplast] -> O2, oxygen [chloroplast] + 4 H+, proton [thylakoidLumen] + 2 Plastoquinol-9 [chloroplast]
   Genes: ATTanz_1_CG10590 and ATTanz_1_CG10940 and ATTanz_1_CG11350 and ATTanz_1_CG12230 and ATTanz_1_1G15490 and ATTanz_1_1G42390 and ATTanz_1_1G59910 and ATTanz_1_1G70640 and ATTanz_1_2G14190 and ATTanz_1_2G29960 and ATTanz_1_3G30260 and ATTanz_1_4G14150 and ATTanz_1_5G66040 and AtCg00070 and AtCg00080 and AtCg00220 and AtCg00270 and AtCg00300 and AtCg00550 and AtCg00560 and AtCg00570 and AtCg00580 and AtCg00690 and AtCg00700
   KEGG R09503; MetaNetX MNXR112923

1539. photosystem II, EC 1.10.3.9
   2 H2O, water [chloroplast] + 4 H+, proton [chloroplast] + 4 Photon [chloroplast] + 2 Plastoquinone-9 [chloroplast] + 0.00847227 prot_G00024 [chloroplast] + 0.00585607 prot_G00137 [chloroplast] + 0.00852701 prot_G00232 [chloroplast] + 0.0043989 prot_G00284 [chloroplast] + 0.00411388 prot_G00503 [chloroplast] + 0.00354605 prot_G00579 [chloroplast] + 0.00334461 prot_G00816 [chloroplast] + 0.00747528 prot_G01199 [chloroplast] + 0.0106338 prot_G01365 [chloroplast] + 0.0170967 prot_G01639 [chloroplast] + 0.0266649 prot_G01696 [chloroplast] + 0.0118793 prot_G01761 [chloroplast] + 0.0033811 prot_G01765 [chloroplast] + 0.0144323 prot_P56761 [chloroplast] + 0.00342562 prot_P56779 [chloroplast] + 0.00150243 prot_P56781 [chloroplast] + 0.0025454 prot_P56782 [chloroplast] + 0.00239724 prot_P56790 [chloroplast] + 0.00163125 prot_P60129 [chloroplast] + 0.00139477 prot_P61839 [chloroplast] + 0.00161446 prot_P62095 [chloroplast] + 0.00152104 prot_P62100 [chloroplast] + 0.00138054 prot_P62109 [chloroplast] + 0.00172321 prot_P62113 [chloroplast] -> O2, oxygen [chloroplast] + 4 H+, proton [thylakoidLumen] + 2 Plastoquinol-9 [chloroplast]
   Genes: ATTanz_1_CG10590 and ATTanz_1_CG10930 and ATTanz_1_CG11360 and ATTanz_1_CG12230 and ATTanz_1_1G15490 and ATTanz_1_1G42390 and ATTanz_1_1G59910 and ATTanz_1_1G70640 and ATTanz_1_2G14190 and ATTanz_1_2G29960 and ATTanz_1_3G30260 and ATTanz_1_4G14150 and ATTanz_1_5G66040 and AtCg00070 and AtCg00080 and AtCg00220 and AtCg00270 and AtCg00300 and AtCg00550 and AtCg00560 and AtCg00570 and AtCg00580 and AtCg00690 and AtCg00700
   KEGG R09503; MetaNetX MNXR112923

1540. photosystem II, EC 1.10.3.9
   2 H2O, water [chloroplast] + 4 H+, proton [chloroplast] + 4 Photon [chloroplast] + 2 Plastoquinone-9 [chloroplast] + 0.00847227 prot_G00024 [chloroplast] + 0.00585607 prot_G00137 [chloroplast] + 0.00852701 prot_G00232 [chloroplast] + 0.0043989 prot_G00284 [chloroplast] + 0.00411388 prot_G00503 [chloroplast] + 0.00354605 prot_G00579 [chloroplast] + 0.00334461 prot_G00816 [chloroplast] + 0.00747528 prot_G01199 [chloroplast] + 0.0106338 prot_G01365 [chloroplast] + 0.0266649 prot_G01698 [chloroplast] + 0.0170967 prot_G01717 [chloroplast] + 0.0033811 prot_G01740 [chloroplast] + 0.0118793 prot_G01761 [chloroplast] + 0.0144323 prot_P56761 [chloroplast] + 0.00342562 prot_P56779 [chloroplast] + 0.00150243 prot_P56781 [chloroplast] + 0.0025454 prot_P56782 [chloroplast] + 0.00239724 prot_P56790 [chloroplast] + 0.00163125 prot_P60129 [chloroplast] + 0.00139477 prot_P61839 [chloroplast] + 0.00161446 prot_P62095 [chloroplast] + 0.00152104 prot_P62100 [chloroplast] + 0.00138054 prot_P62109 [chloroplast] + 0.00172321 prot_P62113 [chloroplast] -> O2, oxygen [chloroplast] + 4 H+, proton [thylakoidLumen] + 2 Plastoquinol-9 [chloroplast]
   Genes: ATTanz_1_CG10540 and ATTanz_1_CG11150 and ATTanz_1_CG11160 and ATTanz_1_CG12230 and ATTanz_1_1G15490 and ATTanz_1_1G42390 and ATTanz_1_1G59910 and ATTanz_1_1G70640 and ATTanz_1_2G14190 and ATTanz_1_2G29960 and ATTanz_1_3G30260 and ATTanz_1_4G14150 and ATTanz_1_5G66040 and AtCg00070 and AtCg00080 and AtCg00220 and AtCg00270 and AtCg00300 and AtCg00550 and AtCg00560 and AtCg00570 and AtCg00580 and AtCg00690 and AtCg00700
   KEGG R09503; MetaNetX MNXR112923

1541. photosystem II, EC 1.10.3.9
   2 H2O, water [chloroplast] + 4 H+, proton [chloroplast] + 4 Photon [chloroplast] + 2 Plastoquinone-9 [chloroplast] + 0.00847227 prot_G00024 [chloroplast] + 0.00585607 prot_G00137 [chloroplast] + 0.00852701 prot_G00232 [chloroplast] + 0.0043989 prot_G00284 [chloroplast] + 0.00411388 prot_G00503 [chloroplast] + 0.00354605 prot_G00579 [chloroplast] + 0.00334461 prot_G00816 [chloroplast] + 0.00747528 prot_G01199 [chloroplast] + 0.0106338 prot_G01365 [chloroplast] + 0.0162694 prot_G01576 [chloroplast] + 0.0033811 prot_G01684 [chloroplast] + 0.0266649 prot_G01698 [chloroplast] + 0.0118793 prot_G01761 [chloroplast] + 0.0144323 prot_P56761 [chloroplast] + 0.00342562 prot_P56779 [chloroplast] + 0.00150243 prot_P56781 [chloroplast] + 0.0025454 prot_P56782 [chloroplast] + 0.00239724 prot_P56790 [chloroplast] + 0.00163125 prot_P60129 [chloroplast] + 0.00139477 prot_P61839 [chloroplast] + 0.00161446 prot_P62095 [chloroplast] + 0.00152104 prot_P62100 [chloroplast] + 0.00138054 prot_P62109 [chloroplast] + 0.00172321 prot_P62113 [chloroplast] -> O2, oxygen [chloroplast] + 4 H+, proton [thylakoidLumen] + 2 Plastoquinol-9 [chloroplast]
   Genes: ATTanz_1_CG10540 and ATTanz_1_CG10730 and ATTanz_1_CG11570 and ATTanz_1_CG12230 and ATTanz_1_1G15490 and ATTanz_1_1G42390 and ATTanz_1_1G59910 and ATTanz_1_1G70640 and ATTanz_1_2G14190 and ATTanz_1_2G29960 and ATTanz_1_3G30260 and ATTanz_1_4G14150 and ATTanz_1_5G66040 and AtCg00070 and AtCg00080 and AtCg00220 and AtCg00270 and AtCg00300 and AtCg00550 and AtCg00560 and AtCg00570 and AtCg00580 and AtCg00690 and AtCg00700
   KEGG R09503; MetaNetX MNXR112923

1542. photosystem II, EC 1.10.3.9
   2 H2O, water [chloroplast] + 4 H+, proton [chloroplast] + 4 Photon [chloroplast] + 2 Plastoquinone-9 [chloroplast] + 0.00847227 prot_G00024 [chloroplast] + 0.00585607 prot_G00137 [chloroplast] + 0.00852701 prot_G00232 [chloroplast] + 0.0043989 prot_G00284 [chloroplast] + 0.00411388 prot_G00503 [chloroplast] + 0.00354605 prot_G00579 [chloroplast] + 0.00334461 prot_G00816 [chloroplast] + 0.00747528 prot_G01199 [chloroplast] + 0.0106338 prot_G01365 [chloroplast] + 0.0170967 prot_G01673 [chloroplast] + 0.0033811 prot_G01740 [chloroplast] + 0.0118793 prot_G01761 [chloroplast] + 0.014829 prot_G01779 [chloroplast] + 0.0144323 prot_P56761 [chloroplast] + 0.00342562 prot_P56779 [chloroplast] + 0.00150243 prot_P56781 [chloroplast] + 0.0025454 prot_P56782 [chloroplast] + 0.00239724 prot_P56790 [chloroplast] + 0.00163125 prot_P60129 [chloroplast] + 0.00139477 prot_P61839 [chloroplast] + 0.00161446 prot_P62095 [chloroplast] + 0.00152104 prot_P62100 [chloroplast] + 0.00138054 prot_P62109 [chloroplast] + 0.00172321 prot_P62113 [chloroplast] -> O2, oxygen [chloroplast] + 4 H+, proton [thylakoidLumen] + 2 Plastoquinol-9 [chloroplast]
   Genes: ATTanz_1_CG10430 and ATTanz_1_CG11160 and ATTanz_1_CG11250 and ATTanz_1_CG12230 and ATTanz_1_1G15490 and ATTanz_1_1G42390 and ATTanz_1_1G59910 and ATTanz_1_1G70640 and ATTanz_1_2G14190 and ATTanz_1_2G29960 and ATTanz_1_3G30260 and ATTanz_1_4G14150 and ATTanz_1_5G66040 and AtCg00070 and AtCg00080 and AtCg00220 and AtCg00270 and AtCg00300 and AtCg00550 and AtCg00560 and AtCg00570 and AtCg00580 and AtCg00690 and AtCg00700
   KEGG R09503; MetaNetX MNXR112923

1543. photosystem II, EC 1.10.3.9
   2 H2O, water [chloroplast] + 4 H+, proton [chloroplast] + 4 Photon [chloroplast] + 2 Plastoquinone-9 [chloroplast] + 0.00847227 prot_G00024 [chloroplast] + 0.00585607 prot_G00137 [chloroplast] + 0.00852701 prot_G00232 [chloroplast] + 0.0043989 prot_G00284 [chloroplast] + 0.00411388 prot_G00503 [chloroplast] + 0.00354605 prot_G00579 [chloroplast] + 0.00334461 prot_G00816 [chloroplast] + 0.00747528 prot_G01199 [chloroplast] + 0.0106338 prot_G01365 [chloroplast] + 0.0033811 prot_G01664 [chloroplast] + 0.0170967 prot_G01717 [chloroplast] + 0.0118793 prot_G01761 [chloroplast] + 0.014829 prot_G01779 [chloroplast] + 0.0144323 prot_P56761 [chloroplast] + 0.00342562 prot_P56779 [chloroplast] + 0.00150243 prot_P56781 [chloroplast] + 0.0025454 prot_P56782 [chloroplast] + 0.00239724 prot_P56790 [chloroplast] + 0.00163125 prot_P60129 [chloroplast] + 0.00139477 prot_P61839 [chloroplast] + 0.00161446 prot_P62095 [chloroplast] + 0.00152104 prot_P62100 [chloroplast] + 0.00138054 prot_P62109 [chloroplast] + 0.00172321 prot_P62113 [chloroplast] -> O2, oxygen [chloroplast] + 4 H+, proton [thylakoidLumen] + 2 Plastoquinol-9 [chloroplast]
   Genes: ATTanz_1_CG10430 and ATTanz_1_CG11150 and ATTanz_1_CG11260 and ATTanz_1_CG12230 and ATTanz_1_1G15490 and ATTanz_1_1G42390 and ATTanz_1_1G59910 and ATTanz_1_1G70640 and ATTanz_1_2G14190 and ATTanz_1_2G29960 and ATTanz_1_3G30260 and ATTanz_1_4G14150 and ATTanz_1_5G66040 and AtCg00070 and AtCg00080 and AtCg00220 and AtCg00270 and AtCg00300 and AtCg00550 and AtCg00560 and AtCg00570 and AtCg00580 and AtCg00690 and AtCg00700
   KEGG R09503; MetaNetX MNXR112923

1544. photosystem II, EC 1.10.3.9
   2 H2O, water [chloroplast] + 4 H+, proton [chloroplast] + 4 Photon [chloroplast] + 2 Plastoquinone-9 [chloroplast] + 0.00847227 prot_G00024 [chloroplast] + 0.00585607 prot_G00137 [chloroplast] + 0.00852701 prot_G00232 [chloroplast] + 0.0043989 prot_G00284 [chloroplast] + 0.00411388 prot_G00503 [chloroplast] + 0.00354605 prot_G00579 [chloroplast] + 0.00334461 prot_G00816 [chloroplast] + 0.00747528 prot_G01199 [chloroplast] + 0.0106338 prot_G01365 [chloroplast] + 0.0033811 prot_G01636 [chloroplast] + 0.0170967 prot_G01673 [chloroplast] + 0.0266649 prot_G01698 [chloroplast] + 0.0118793 prot_G01761 [chloroplast] + 0.0144323 prot_P56761 [chloroplast] + 0.00342562 prot_P56779 [chloroplast] + 0.00150243 prot_P56781 [chloroplast] + 0.0025454 prot_P56782 [chloroplast] + 0.00239724 prot_P56790 [chloroplast] + 0.00163125 prot_P60129 [chloroplast] + 0.00139477 prot_P61839 [chloroplast] + 0.00161446 prot_P62095 [chloroplast] + 0.00152104 prot_P62100 [chloroplast] + 0.00138054 prot_P62109 [chloroplast] + 0.00172321 prot_P62113 [chloroplast] -> O2, oxygen [chloroplast] + 4 H+, proton [thylakoidLumen] + 2 Plastoquinol-9 [chloroplast]
   Genes: ATTanz_1_CG10540 and ATTanz_1_CG11040 and ATTanz_1_CG11250 and ATTanz_1_CG12230 and ATTanz_1_1G15490 and ATTanz_1_1G42390 and ATTanz_1_1G59910 and ATTanz_1_1G70640 and ATTanz_1_2G14190 and ATTanz_1_2G29960 and ATTanz_1_3G30260 and ATTanz_1_4G14150 and ATTanz_1_5G66040 and AtCg00070 and AtCg00080 and AtCg00220 and AtCg00270 and AtCg00300 and AtCg00550 and AtCg00560 and AtCg00570 and AtCg00580 and AtCg00690 and AtCg00700
   KEGG R09503; MetaNetX MNXR112923

1545. photosystem II, EC 1.10.3.9
   2 H2O, water [chloroplast] + 4 H+, proton [chloroplast] + 4 Photon [chloroplast] + 2 Plastoquinone-9 [chloroplast] + 0.00847227 prot_G00024 [chloroplast] + 0.00585607 prot_G00137 [chloroplast] + 0.00852701 prot_G00232 [chloroplast] + 0.0043989 prot_G00284 [chloroplast] + 0.00411388 prot_G00503 [chloroplast] + 0.00354605 prot_G00579 [chloroplast] + 0.00334461 prot_G00816 [chloroplast] + 0.00747528 prot_G01199 [chloroplast] + 0.0106338 prot_G01365 [chloroplast] + 0.0170967 prot_G01601 [chloroplast] + 0.0033811 prot_G01664 [chloroplast] + 0.0266649 prot_G01698 [chloroplast] + 0.0118793 prot_G01761 [chloroplast] + 0.0144323 prot_P56761 [chloroplast] + 0.00342562 prot_P56779 [chloroplast] + 0.00150243 prot_P56781 [chloroplast] + 0.0025454 prot_P56782 [chloroplast] + 0.00239724 prot_P56790 [chloroplast] + 0.00163125 prot_P60129 [chloroplast] + 0.00139477 prot_P61839 [chloroplast] + 0.00161446 prot_P62095 [chloroplast] + 0.00152104 prot_P62100 [chloroplast] + 0.00138054 prot_P62109 [chloroplast] + 0.00172321 prot_P62113 [chloroplast] -> O2, oxygen [chloroplast] + 4 H+, proton [thylakoidLumen] + 2 Plastoquinol-9 [chloroplast]
   Genes: ATTanz_1_CG10540 and ATTanz_1_CG11030 and ATTanz_1_CG11260 and ATTanz_1_CG12230 and ATTanz_1_1G15490 and ATTanz_1_1G42390 and ATTanz_1_1G59910 and ATTanz_1_1G70640 and ATTanz_1_2G14190 and ATTanz_1_2G29960 and ATTanz_1_3G30260 and ATTanz_1_4G14150 and ATTanz_1_5G66040 and AtCg00070 and AtCg00080 and AtCg00220 and AtCg00270 and AtCg00300 and AtCg00550 and AtCg00560 and AtCg00570 and AtCg00580 and AtCg00690 and AtCg00700
   KEGG R09503; MetaNetX MNXR112923

1546. photosystem II, EC 1.10.3.9
   2 H2O, water [chloroplast] + 4 H+, proton [chloroplast] + 4 Photon [chloroplast] + 2 Plastoquinone-9 [chloroplast] + 0.00847227 prot_G00024 [chloroplast] + 0.00585607 prot_G00137 [chloroplast] + 0.00852701 prot_G00232 [chloroplast] + 0.0043989 prot_G00284 [chloroplast] + 0.00411388 prot_G00503 [chloroplast] + 0.00354605 prot_G00579 [chloroplast] + 0.00334461 prot_G00816 [chloroplast] + 0.00721216 prot_G01079 [chloroplast] + 0.0106338 prot_G01365 [chloroplast] + 0.0170967 prot_G01639 [chloroplast] + 0.0033811 prot_G01664 [chloroplast] + 0.0266649 prot_G01696 [chloroplast] + 0.0118793 prot_G01761 [chloroplast] + 0.0144323 prot_P56761 [chloroplast] + 0.00342562 prot_P56779 [chloroplast] + 0.00150243 prot_P56781 [chloroplast] + 0.0025454 prot_P56782 [chloroplast] + 0.00239724 prot_P56790 [chloroplast] + 0.00163125 prot_P60129 [chloroplast] + 0.00139477 prot_P61839 [chloroplast] + 0.00161446 prot_P62095 [chloroplast] + 0.00152104 prot_P62100 [chloroplast] + 0.00138054 prot_P62109 [chloroplast] + 0.00172321 prot_P62113 [chloroplast] -> O2, oxygen [chloroplast] + 4 H+, proton [thylakoidLumen] + 2 Plastoquinol-9 [chloroplast]
   Genes: ATTanz_1_CG10590 and ATTanz_1_CG10930 and ATTanz_1_CG11260 and ATTanz_1_CG12230 and ATTanz_1_1G15490 and ATTanz_1_1G42390 and ATTanz_1_1G59910 and ATTanz_1_1G70640 and ATTanz_1_2G14190 and ATTanz_1_2G29960 and ATTanz_1_3G30260 and ATTanz_1_4G28350 and ATTanz_1_5G66040 and AtCg00070 and AtCg00080 and AtCg00220 and AtCg00270 and AtCg00300 and AtCg00550 and AtCg00560 and AtCg00570 and AtCg00580 and AtCg00690 and AtCg00700
   KEGG R09503; MetaNetX MNXR112923

1547. photosystem II, EC 1.10.3.9
   2 H2O, water [chloroplast] + 4 H+, proton [chloroplast] + 4 Photon [chloroplast] + 2 Plastoquinone-9 [chloroplast] + 0.00847227 prot_G00024 [chloroplast] + 0.00585607 prot_G00137 [chloroplast] + 0.00852701 prot_G00232 [chloroplast] + 0.0043989 prot_G00284 [chloroplast] + 0.00411388 prot_G00503 [chloroplast] + 0.00354605 prot_G00579 [chloroplast] + 0.00334461 prot_G00816 [chloroplast] + 0.00747528 prot_G01199 [chloroplast] + 0.0106338 prot_G01365 [chloroplast] + 0.0033811 prot_G01568 [chloroplast] + 0.0266649 prot_G01698 [chloroplast] + 0.0118793 prot_G01761 [chloroplast] + 0.0167511 prot_G01767 [chloroplast] + 0.0144323 prot_P56761 [chloroplast] + 0.00342562 prot_P56779 [chloroplast] + 0.00150243 prot_P56781 [chloroplast] + 0.0025454 prot_P56782 [chloroplast] + 0.00239724 prot_P56790 [chloroplast] + 0.00163125 prot_P60129 [chloroplast] + 0.00139477 prot_P61839 [chloroplast] + 0.00161446 prot_P62095 [chloroplast] + 0.00152104 prot_P62100 [chloroplast] + 0.00138054 prot_P62109 [chloroplast] + 0.00172321 prot_P62113 [chloroplast] -> O2, oxygen [chloroplast] + 4 H+, proton [thylakoidLumen] + 2 Plastoquinol-9 [chloroplast]
   Genes: ATTanz_1_CG10540 and ATTanz_1_CG10940 and ATTanz_1_CG11350 and ATTanz_1_CG12230 and ATTanz_1_1G15490 and ATTanz_1_1G42390 and ATTanz_1_1G59910 and ATTanz_1_1G70640 and ATTanz_1_2G14190 and ATTanz_1_2G29960 and ATTanz_1_3G30260 and ATTanz_1_4G14150 and ATTanz_1_5G66040 and AtCg00070 and AtCg00080 and AtCg00220 and AtCg00270 and AtCg00300 and AtCg00550 and AtCg00560 and AtCg00570 and AtCg00580 and AtCg00690 and AtCg00700
   KEGG R09503; MetaNetX MNXR112923

1548. photosystem II, EC 1.10.3.9
   2 H2O, water [chloroplast] + 4 H+, proton [chloroplast] + 4 Photon [chloroplast] + 2 Plastoquinone-9 [chloroplast] + 0.00847227 prot_G00024 [chloroplast] + 0.00585607 prot_G00137 [chloroplast] + 0.00852701 prot_G00232 [chloroplast] + 0.0043989 prot_G00284 [chloroplast] + 0.00411388 prot_G00503 [chloroplast] + 0.00354605 prot_G00579 [chloroplast] + 0.00334461 prot_G00816 [chloroplast] + 0.00747528 prot_G01199 [chloroplast] + 0.0106338 prot_G01365 [chloroplast] + 0.0170967 prot_G01639 [chloroplast] + 0.0266649 prot_G01698 [chloroplast] + 0.0118793 prot_G01761 [chloroplast] + 0.0033811 prot_G01765 [chloroplast] + 0.0144323 prot_P56761 [chloroplast] + 0.00342562 prot_P56779 [chloroplast] + 0.00150243 prot_P56781 [chloroplast] + 0.0025454 prot_P56782 [chloroplast] + 0.00239724 prot_P56790 [chloroplast] + 0.00163125 prot_P60129 [chloroplast] + 0.00139477 prot_P61839 [chloroplast] + 0.00161446 prot_P62095 [chloroplast] + 0.00152104 prot_P62100 [chloroplast] + 0.00138054 prot_P62109 [chloroplast] + 0.00172321 prot_P62113 [chloroplast] -> O2, oxygen [chloroplast] + 4 H+, proton [thylakoidLumen] + 2 Plastoquinol-9 [chloroplast]
   Genes: ATTanz_1_CG10540 and ATTanz_1_CG10930 and ATTanz_1_CG11360 and ATTanz_1_CG12230 and ATTanz_1_1G15490 and ATTanz_1_1G42390 and ATTanz_1_1G59910 and ATTanz_1_1G70640 and ATTanz_1_2G14190 and ATTanz_1_2G29960 and ATTanz_1_3G30260 and ATTanz_1_4G14150 and ATTanz_1_5G66040 and AtCg00070 and AtCg00080 and AtCg00220 and AtCg00270 and AtCg00300 and AtCg00550 and AtCg00560 and AtCg00570 and AtCg00580 and AtCg00690 and AtCg00700
   KEGG R09503; MetaNetX MNXR112923

1549. photosystem II, EC 1.10.3.9
   2 H2O, water [chloroplast] + 4 H+, proton [chloroplast] + 4 Photon [chloroplast] + 2 Plastoquinone-9 [chloroplast] + 0.00847227 prot_G00024 [chloroplast] + 0.00585607 prot_G00137 [chloroplast] + 0.00852701 prot_G00232 [chloroplast] + 0.0043989 prot_G00284 [chloroplast] + 0.00411388 prot_G00503 [chloroplast] + 0.00354605 prot_G00579 [chloroplast] + 0.00334461 prot_G00816 [chloroplast] + 0.00747528 prot_G01199 [chloroplast] + 0.0106338 prot_G01365 [chloroplast] + 0.0033811 prot_G01636 [chloroplast] + 0.0118793 prot_G01761 [chloroplast] + 0.0167511 prot_G01767 [chloroplast] + 0.014829 prot_G01779 [chloroplast] + 0.0144323 prot_P56761 [chloroplast] + 0.00342562 prot_P56779 [chloroplast] + 0.00150243 prot_P56781 [chloroplast] + 0.0025454 prot_P56782 [chloroplast] + 0.00239724 prot_P56790 [chloroplast] + 0.00163125 prot_P60129 [chloroplast] + 0.00139477 prot_P61839 [chloroplast] + 0.00161446 prot_P62095 [chloroplast] + 0.00152104 prot_P62100 [chloroplast] + 0.00138054 prot_P62109 [chloroplast] + 0.00172321 prot_P62113 [chloroplast] -> O2, oxygen [chloroplast] + 4 H+, proton [thylakoidLumen] + 2 Plastoquinol-9 [chloroplast]
   Genes: ATTanz_1_CG10430 and ATTanz_1_CG11040 and ATTanz_1_CG11350 and ATTanz_1_CG12230 and ATTanz_1_1G15490 and ATTanz_1_1G42390 and ATTanz_1_1G59910 and ATTanz_1_1G70640 and ATTanz_1_2G14190 and ATTanz_1_2G29960 and ATTanz_1_3G30260 and ATTanz_1_4G14150 and ATTanz_1_5G66040 and AtCg00070 and AtCg00080 and AtCg00220 and AtCg00270 and AtCg00300 and AtCg00550 and AtCg00560 and AtCg00570 and AtCg00580 and AtCg00690 and AtCg00700
   KEGG R09503; MetaNetX MNXR112923

1550. photosystem II, EC 1.10.3.9
   2 H2O, water [chloroplast] + 4 H+, proton [chloroplast] + 4 Photon [chloroplast] + 2 Plastoquinone-9 [chloroplast] + 0.00847227 prot_G00024 [chloroplast] + 0.00585607 prot_G00137 [chloroplast] + 0.00852701 prot_G00232 [chloroplast] + 0.0043989 prot_G00284 [chloroplast] + 0.00411388 prot_G00503 [chloroplast] + 0.00354605 prot_G00579 [chloroplast] + 0.00334461 prot_G00816 [chloroplast] + 0.00747528 prot_G01199 [chloroplast] + 0.0106338 prot_G01365 [chloroplast] + 0.0170967 prot_G01601 [chloroplast] + 0.0118793 prot_G01761 [chloroplast] + 0.0033811 prot_G01765 [chloroplast] + 0.014829 prot_G01779 [chloroplast] + 0.0144323 prot_P56761 [chloroplast] + 0.00342562 prot_P56779 [chloroplast] + 0.00150243 prot_P56781 [chloroplast] + 0.0025454 prot_P56782 [chloroplast] + 0.00239724 prot_P56790 [chloroplast] + 0.00163125 prot_P60129 [chloroplast] + 0.00139477 prot_P61839 [chloroplast] + 0.00161446 prot_P62095 [chloroplast] + 0.00152104 prot_P62100 [chloroplast] + 0.00138054 prot_P62109 [chloroplast] + 0.00172321 prot_P62113 [chloroplast] -> O2, oxygen [chloroplast] + 4 H+, proton [thylakoidLumen] + 2 Plastoquinol-9 [chloroplast]
   Genes: ATTanz_1_CG10430 and ATTanz_1_CG11030 and ATTanz_1_CG11360 and ATTanz_1_CG12230 and ATTanz_1_1G15490 and ATTanz_1_1G42390 and ATTanz_1_1G59910 and ATTanz_1_1G70640 and ATTanz_1_2G14190 and ATTanz_1_2G29960 and ATTanz_1_3G30260 and ATTanz_1_4G14150 and ATTanz_1_5G66040 and AtCg00070 and AtCg00080 and AtCg00220 and AtCg00270 and AtCg00300 and AtCg00550 and AtCg00560 and AtCg00570 and AtCg00580 and AtCg00690 and AtCg00700
   KEGG R09503; MetaNetX MNXR112923

1551. photosystem II, EC 1.10.3.9
   2 H2O, water [chloroplast] + 4 H+, proton [chloroplast] + 4 Photon [chloroplast] + 2 Plastoquinone-9 [chloroplast] + 0.00847227 prot_G00024 [chloroplast] + 0.00585607 prot_G00137 [chloroplast] + 0.00852701 prot_G00232 [chloroplast] + 0.0043989 prot_G00284 [chloroplast] + 0.00411388 prot_G00503 [chloroplast] + 0.00354605 prot_G00579 [chloroplast] + 0.00334461 prot_G00816 [chloroplast] + 0.00747528 prot_G01199 [chloroplast] + 0.0106338 prot_G01365 [chloroplast] + 0.0033811 prot_G01568 [chloroplast] + 0.0170967 prot_G01731 [chloroplast] + 0.0118793 prot_G01761 [chloroplast] + 0.014829 prot_G01779 [chloroplast] + 0.0144323 prot_P56761 [chloroplast] + 0.00342562 prot_P56779 [chloroplast] + 0.00150243 prot_P56781 [chloroplast] + 0.0025454 prot_P56782 [chloroplast] + 0.00239724 prot_P56790 [chloroplast] + 0.00163125 prot_P60129 [chloroplast] + 0.00139477 prot_P61839 [chloroplast] + 0.00161446 prot_P62095 [chloroplast] + 0.00152104 prot_P62100 [chloroplast] + 0.00138054 prot_P62109 [chloroplast] + 0.00172321 prot_P62113 [chloroplast] -> O2, oxygen [chloroplast] + 4 H+, proton [thylakoidLumen] + 2 Plastoquinol-9 [chloroplast]
   Genes: ATTanz_1_CG10430 and ATTanz_1_CG10940 and ATTanz_1_CG11450 and ATTanz_1_CG12230 and ATTanz_1_1G15490 and ATTanz_1_1G42390 and ATTanz_1_1G59910 and ATTanz_1_1G70640 and ATTanz_1_2G14190 and ATTanz_1_2G29960 and ATTanz_1_3G30260 and ATTanz_1_4G14150 and ATTanz_1_5G66040 and AtCg00070 and AtCg00080 and AtCg00220 and AtCg00270 and AtCg00300 and AtCg00550 and AtCg00560 and AtCg00570 and AtCg00580 and AtCg00690 and AtCg00700
   KEGG R09503; MetaNetX MNXR112923

1552. photosystem II, EC 1.10.3.9
   2 H2O, water [chloroplast] + 4 H+, proton [chloroplast] + 4 Photon [chloroplast] + 2 Plastoquinone-9 [chloroplast] + 0.00847227 prot_G00024 [chloroplast] + 0.00585607 prot_G00137 [chloroplast] + 0.00852701 prot_G00232 [chloroplast] + 0.0043989 prot_G00284 [chloroplast] + 0.00411388 prot_G00503 [chloroplast] + 0.00354605 prot_G00579 [chloroplast] + 0.00334461 prot_G00816 [chloroplast] + 0.00747528 prot_G01199 [chloroplast] + 0.0106338 prot_G01365 [chloroplast] + 0.0170967 prot_G01639 [chloroplast] + 0.0033811 prot_G01722 [chloroplast] + 0.0118793 prot_G01761 [chloroplast] + 0.014829 prot_G01779 [chloroplast] + 0.0144323 prot_P56761 [chloroplast] + 0.00342562 prot_P56779 [chloroplast] + 0.00150243 prot_P56781 [chloroplast] + 0.0025454 prot_P56782 [chloroplast] + 0.00239724 prot_P56790 [chloroplast] + 0.00163125 prot_P60129 [chloroplast] + 0.00139477 prot_P61839 [chloroplast] + 0.00161446 prot_P62095 [chloroplast] + 0.00152104 prot_P62100 [chloroplast] + 0.00138054 prot_P62109 [chloroplast] + 0.00172321 prot_P62113 [chloroplast] -> O2, oxygen [chloroplast] + 4 H+, proton [thylakoidLumen] + 2 Plastoquinol-9 [chloroplast]
   Genes: ATTanz_1_CG10430 and ATTanz_1_CG10930 and ATTanz_1_CG11460 and ATTanz_1_CG12230 and ATTanz_1_1G15490 and ATTanz_1_1G42390 and ATTanz_1_1G59910 and ATTanz_1_1G70640 and ATTanz_1_2G14190 and ATTanz_1_2G29960 and ATTanz_1_3G30260 and ATTanz_1_4G14150 and ATTanz_1_5G66040 and AtCg00070 and AtCg00080 and AtCg00220 and AtCg00270 and AtCg00300 and AtCg00550 and AtCg00560 and AtCg00570 and AtCg00580 and AtCg00690 and AtCg00700
   KEGG R09503; MetaNetX MNXR112923

1553. photosystem II, EC 1.10.3.9
   2 H2O, water [chloroplast] + 4 H+, proton [chloroplast] + 4 Photon [chloroplast] + 2 Plastoquinone-9 [chloroplast] + 0.00847227 prot_G00024 [chloroplast] + 0.00585607 prot_G00137 [chloroplast] + 0.00852701 prot_G00232 [chloroplast] + 0.0043989 prot_G00284 [chloroplast] + 0.00411388 prot_G00503 [chloroplast] + 0.00354605 prot_G00579 [chloroplast] + 0.00334461 prot_G00816 [chloroplast] + 0.00747528 prot_G01199 [chloroplast] + 0.0106338 prot_G01365 [chloroplast] + 0.0266649 prot_G01619 [chloroplast] + 0.0170967 prot_G01717 [chloroplast] + 0.0033811 prot_G01740 [chloroplast] + 0.0118793 prot_G01761 [chloroplast] + 0.0144323 prot_P56761 [chloroplast] + 0.00342562 prot_P56779 [chloroplast] + 0.00150243 prot_P56781 [chloroplast] + 0.0025454 prot_P56782 [chloroplast] + 0.00239724 prot_P56790 [chloroplast] + 0.00163125 prot_P60129 [chloroplast] + 0.00139477 prot_P61839 [chloroplast] + 0.00161446 prot_P62095 [chloroplast] + 0.00152104 prot_P62100 [chloroplast] + 0.00138054 prot_P62109 [chloroplast] + 0.00172321 prot_P62113 [chloroplast] -> O2, oxygen [chloroplast] + 4 H+, proton [thylakoidLumen] + 2 Plastoquinol-9 [chloroplast]
   Genes: ATTanz_1_CG10500 and ATTanz_1_CG11150 and ATTanz_1_CG11160 and ATTanz_1_CG12230 and ATTanz_1_1G15490 and ATTanz_1_1G42390 and ATTanz_1_1G59910 and ATTanz_1_1G70640 and ATTanz_1_2G14190 and ATTanz_1_2G29960 and ATTanz_1_3G30260 and ATTanz_1_4G14150 and ATTanz_1_5G66040 and AtCg00070 and AtCg00080 and AtCg00220 and AtCg00270 and AtCg00300 and AtCg00550 and AtCg00560 and AtCg00570 and AtCg00580 and AtCg00690 and AtCg00700
   KEGG R09503; MetaNetX MNXR112923

1554. photosystem II, EC 1.10.3.9
   2 H2O, water [chloroplast] + 4 H+, proton [chloroplast] + 4 Photon [chloroplast] + 2 Plastoquinone-9 [chloroplast] + 0.00847227 prot_G00024 [chloroplast] + 0.00585607 prot_G00137 [chloroplast] + 0.00852701 prot_G00232 [chloroplast] + 0.0043989 prot_G00284 [chloroplast] + 0.00411388 prot_G00503 [chloroplast] + 0.00354605 prot_G00579 [chloroplast] + 0.00334461 prot_G00816 [chloroplast] + 0.00747528 prot_G01199 [chloroplast] + 0.0106338 prot_G01365 [chloroplast] + 0.0162694 prot_G01576 [chloroplast] + 0.0266649 prot_G01619 [chloroplast] + 0.0033811 prot_G01684 [chloroplast] + 0.0118793 prot_G01761 [chloroplast] + 0.0144323 prot_P56761 [chloroplast] + 0.00342562 prot_P56779 [chloroplast] + 0.00150243 prot_P56781 [chloroplast] + 0.0025454 prot_P56782 [chloroplast] + 0.00239724 prot_P56790 [chloroplast] + 0.00163125 prot_P60129 [chloroplast] + 0.00139477 prot_P61839 [chloroplast] + 0.00161446 prot_P62095 [chloroplast] + 0.00152104 prot_P62100 [chloroplast] + 0.00138054 prot_P62109 [chloroplast] + 0.00172321 prot_P62113 [chloroplast] -> O2, oxygen [chloroplast] + 4 H+, proton [thylakoidLumen] + 2 Plastoquinol-9 [chloroplast]
   Genes: ATTanz_1_CG10500 and ATTanz_1_CG10730 and ATTanz_1_CG11570 and ATTanz_1_CG12230 and ATTanz_1_1G15490 and ATTanz_1_1G42390 and ATTanz_1_1G59910 and ATTanz_1_1G70640 and ATTanz_1_2G14190 and ATTanz_1_2G29960 and ATTanz_1_3G30260 and ATTanz_1_4G14150 and ATTanz_1_5G66040 and AtCg00070 and AtCg00080 and AtCg00220 and AtCg00270 and AtCg00300 and AtCg00550 and AtCg00560 and AtCg00570 and AtCg00580 and AtCg00690 and AtCg00700
   KEGG R09503; MetaNetX MNXR112923

1555. photosystem II, EC 1.10.3.9
   2 H2O, water [chloroplast] + 4 H+, proton [chloroplast] + 4 Photon [chloroplast] + 2 Plastoquinone-9 [chloroplast] + 0.00847227 prot_G00024 [chloroplast] + 0.00585607 prot_G00137 [chloroplast] + 0.00852701 prot_G00232 [chloroplast] + 0.0043989 prot_G00284 [chloroplast] + 0.00411388 prot_G00503 [chloroplast] + 0.00354605 prot_G00579 [chloroplast] + 0.00334461 prot_G00816 [chloroplast] + 0.00747528 prot_G01199 [chloroplast] + 0.0106338 prot_G01365 [chloroplast] + 0.0266649 prot_G01619 [chloroplast] + 0.0033811 prot_G01636 [chloroplast] + 0.0170967 prot_G01673 [chloroplast] + 0.0118793 prot_G01761 [chloroplast] + 0.0144323 prot_P56761 [chloroplast] + 0.00342562 prot_P56779 [chloroplast] + 0.00150243 prot_P56781 [chloroplast] + 0.0025454 prot_P56782 [chloroplast] + 0.00239724 prot_P56790 [chloroplast] + 0.00163125 prot_P60129 [chloroplast] + 0.00139477 prot_P61839 [chloroplast] + 0.00161446 prot_P62095 [chloroplast] + 0.00152104 prot_P62100 [chloroplast] + 0.00138054 prot_P62109 [chloroplast] + 0.00172321 prot_P62113 [chloroplast] -> O2, oxygen [chloroplast] + 4 H+, proton [thylakoidLumen] + 2 Plastoquinol-9 [chloroplast]
   Genes: ATTanz_1_CG10500 and ATTanz_1_CG11040 and ATTanz_1_CG11250 and ATTanz_1_CG12230 and ATTanz_1_1G15490 and ATTanz_1_1G42390 and ATTanz_1_1G59910 and ATTanz_1_1G70640 and ATTanz_1_2G14190 and ATTanz_1_2G29960 and ATTanz_1_3G30260 and ATTanz_1_4G14150 and ATTanz_1_5G66040 and AtCg00070 and AtCg00080 and AtCg00220 and AtCg00270 and AtCg00300 and AtCg00550 and AtCg00560 and AtCg00570 and AtCg00580 and AtCg00690 and AtCg00700
   KEGG R09503; MetaNetX MNXR112923

1556. photosystem II, EC 1.10.3.9
   2 H2O, water [chloroplast] + 4 H+, proton [chloroplast] + 4 Photon [chloroplast] + 2 Plastoquinone-9 [chloroplast] + 0.00847227 prot_G00024 [chloroplast] + 0.00585607 prot_G00137 [chloroplast] + 0.00852701 prot_G00232 [chloroplast] + 0.0043989 prot_G00284 [chloroplast] + 0.00411388 prot_G00503 [chloroplast] + 0.00354605 prot_G00579 [chloroplast] + 0.00334461 prot_G00816 [chloroplast] + 0.00747528 prot_G01199 [chloroplast] + 0.0106338 prot_G01365 [chloroplast] + 0.0170967 prot_G01601 [chloroplast] + 0.0266649 prot_G01619 [chloroplast] + 0.0033811 prot_G01664 [chloroplast] + 0.0118793 prot_G01761 [chloroplast] + 0.0144323 prot_P56761 [chloroplast] + 0.00342562 prot_P56779 [chloroplast] + 0.00150243 prot_P56781 [chloroplast] + 0.0025454 prot_P56782 [chloroplast] + 0.00239724 prot_P56790 [chloroplast] + 0.00163125 prot_P60129 [chloroplast] + 0.00139477 prot_P61839 [chloroplast] + 0.00161446 prot_P62095 [chloroplast] + 0.00152104 prot_P62100 [chloroplast] + 0.00138054 prot_P62109 [chloroplast] + 0.00172321 prot_P62113 [chloroplast] -> O2, oxygen [chloroplast] + 4 H+, proton [thylakoidLumen] + 2 Plastoquinol-9 [chloroplast]
   Genes: ATTanz_1_CG10500 and ATTanz_1_CG11030 and ATTanz_1_CG11260 and ATTanz_1_CG12230 and ATTanz_1_1G15490 and ATTanz_1_1G42390 and ATTanz_1_1G59910 and ATTanz_1_1G70640 and ATTanz_1_2G14190 and ATTanz_1_2G29960 and ATTanz_1_3G30260 and ATTanz_1_4G14150 and ATTanz_1_5G66040 and AtCg00070 and AtCg00080 and AtCg00220 and AtCg00270 and AtCg00300 and AtCg00550 and AtCg00560 and AtCg00570 and AtCg00580 and AtCg00690 and AtCg00700
   KEGG R09503; MetaNetX MNXR112923

1557. photosystem II, EC 1.10.3.9
   2 H2O, water [chloroplast] + 4 H+, proton [chloroplast] + 4 Photon [chloroplast] + 2 Plastoquinone-9 [chloroplast] + 0.00847227 prot_G00024 [chloroplast] + 0.00585607 prot_G00137 [chloroplast] + 0.00852701 prot_G00232 [chloroplast] + 0.0043989 prot_G00284 [chloroplast] + 0.00411388 prot_G00503 [chloroplast] + 0.00354605 prot_G00579 [chloroplast] + 0.00334461 prot_G00816 [chloroplast] + 0.00721216 prot_G01079 [chloroplast] + 0.0106338 prot_G01365 [chloroplast] + 0.0170967 prot_G01673 [chloroplast] + 0.0033811 prot_G01684 [chloroplast] + 0.0266649 prot_G01698 [chloroplast] + 0.0118793 prot_G01761 [chloroplast] + 0.0144323 prot_P56761 [chloroplast] + 0.00342562 prot_P56779 [chloroplast] + 0.00150243 prot_P56781 [chloroplast] + 0.0025454 prot_P56782 [chloroplast] + 0.00239724 prot_P56790 [chloroplast] + 0.00163125 prot_P60129 [chloroplast] + 0.00139477 prot_P61839 [chloroplast] + 0.00161446 prot_P62095 [chloroplast] + 0.00152104 prot_P62100 [chloroplast] + 0.00138054 prot_P62109 [chloroplast] + 0.00172321 prot_P62113 [chloroplast] -> O2, oxygen [chloroplast] + 4 H+, proton [thylakoidLumen] + 2 Plastoquinol-9 [chloroplast]
   Genes: ATTanz_1_CG10540 and ATTanz_1_CG11250 and ATTanz_1_CG11570 and ATTanz_1_CG12230 and ATTanz_1_1G15490 and ATTanz_1_1G42390 and ATTanz_1_1G59910 and ATTanz_1_1G70640 and ATTanz_1_2G14190 and ATTanz_1_2G29960 and ATTanz_1_3G30260 and ATTanz_1_4G28350 and ATTanz_1_5G66040 and AtCg00070 and AtCg00080 and AtCg00220 and AtCg00270 and AtCg00300 and AtCg00550 and AtCg00560 and AtCg00570 and AtCg00580 and AtCg00690 and AtCg00700
   KEGG R09503; MetaNetX MNXR112923

1558. photosystem II, EC 1.10.3.9
   2 H2O, water [chloroplast] + 4 H+, proton [chloroplast] + 4 Photon [chloroplast] + 2 Plastoquinone-9 [chloroplast] + 0.00847227 prot_G00024 [chloroplast] + 0.00585607 prot_G00137 [chloroplast] + 0.00852701 prot_G00232 [chloroplast] + 0.0043989 prot_G00284 [chloroplast] + 0.00411388 prot_G00503 [chloroplast] + 0.00354605 prot_G00579 [chloroplast] + 0.00334461 prot_G00816 [chloroplast] + 0.00721216 prot_G01079 [chloroplast] + 0.0106338 prot_G01365 [chloroplast] + 0.0162694 prot_G01576 [chloroplast] + 0.0266649 prot_G01696 [chloroplast] + 0.0033811 prot_G01722 [chloroplast] + 0.0118793 prot_G01761 [chloroplast] + 0.0144323 prot_P56761 [chloroplast] + 0.00342562 prot_P56779 [chloroplast] + 0.00150243 prot_P56781 [chloroplast] + 0.0025454 prot_P56782 [chloroplast] + 0.00239724 prot_P56790 [chloroplast] + 0.00163125 prot_P60129 [chloroplast] + 0.00139477 prot_P61839 [chloroplast] + 0.00161446 prot_P62095 [chloroplast] + 0.00152104 prot_P62100 [chloroplast] + 0.00138054 prot_P62109 [chloroplast] + 0.00172321 prot_P62113 [chloroplast] -> O2, oxygen [chloroplast] + 4 H+, proton [thylakoidLumen] + 2 Plastoquinol-9 [chloroplast]
   Genes: ATTanz_1_CG10590 and ATTanz_1_CG10730 and ATTanz_1_CG11460 and ATTanz_1_CG12230 and ATTanz_1_1G15490 and ATTanz_1_1G42390 and ATTanz_1_1G59910 and ATTanz_1_1G70640 and ATTanz_1_2G14190 and ATTanz_1_2G29960 and ATTanz_1_3G30260 and ATTanz_1_4G28350 and ATTanz_1_5G66040 and AtCg00070 and AtCg00080 and AtCg00220 and AtCg00270 and AtCg00300 and AtCg00550 and AtCg00560 and AtCg00570 and AtCg00580 and AtCg00690 and AtCg00700
   KEGG R09503; MetaNetX MNXR112923

Subsystem: Lightreactions